Cardiolipin Biosynthesis CL(18:0/18:1(11Z)/18:3(6Z,9Z,12Z)/20:4(8Z,11Z,14Z,17Z)) (SMP0084546, PW085564)

Organism: Caenorhabditis elegans
Category: Metabolite Pathway / Metabolic

Description
Cardiolipin (CL) is an important component of the inner mitochondrial membrane where it constitutes about 20% of the total lipid composition. It is essential for the optimal function of numerous enzymes that are involved in mitochondrial energy metabolism (Wikipedia). Cardiolipin biosynthesis occurs mainly in the mitochondria, but there also exists an alternative synthesis route for CDP-diacylglycerol that takes place in the endoplasmic reticulum. This second route may supplement this pathway. All membrane-localized enzymes are coloured dark green in the image. First, dihydroxyacetone phosphate (or glycerone phosphate) from glycolysis is used by the cytosolic enzyme glycerol-3-phosphate dehydrogenase [NAD(+)] to synthesize sn-glycerol 3-phosphate. Second, the mitochondrial outer membrane enzyme glycerol-3-phosphate acyltransferase esterifies an acyl-group to the sn-1 position of sn-glycerol 3-phosphate to form 1-acyl-sn-glycerol 3-phosphate (lysophosphatidic acid or LPA). Third, the enzyme 1-acyl-sn-glycerol-3-phosphate acyltransferase converts LPA into phosphatidic acid (PA or 1,2-diacyl-sn-glycerol 3-phosphate) by esterifying an acyl-group to the sn-2 position of the glycerol backbone. PA is then transferred to the inner mitochondrial membrane to continue cardiolipin synthesis. Fourth, magnesium-dependent phosphatidate cytidylyltransferase catalyzes the conversion of PA into CDP-diacylglycerol. Fifth, CDP-diacylglycerol--glycerol-3-phosphate 3-phosphatidyltransferase synthesizes phosphatidylglycerophosphate (PGP). Sixth, phosphatidylglycerophosphatase and protein-tyrosine phosphatase dephosphorylates PGP to form phosphatidylglycerol (PG). Last, cardiolipin synthase catalyzes the synthesis of cardiolipin by transferring a phosphatidyl group from a second CDP-diacylglycerol to PG.

Steps
1. NADH + Dihydroxyacetone phosphate + Hydrogen Ion => NAD + Glycerol 3-phosphate; catalyst: Glycerol-3-phosphate dehydrogenase [NAD(+)], cytoplasmic (gpdh-2)
2. Stearoyl-CoA + Glycerol 3-phosphate => Coenzyme A + LPA(18:0/0:0); catalyst: Probable glycerol-3-phosphate acyltransferase, mitochondrial (acl-6)
3. LPA(18:0/0:0) + cis-Vaccenoyl-CoA => Coenzyme A + PA(18:0/18:1(11Z)); catalyst: Putative 1-acyl-sn-glycerol-3-phosphate acyltransferase acl-1 (acl-1)
4. Transport: PA(18:0/18:1(11Z)) [Mitochondrial Outer Membrane] => PA(18:0/18:1(11Z)) [Mitochondrial Inner Membrane]
5. Cytidine triphosphate + PA(18:0/18:1(11Z)) => CDP-DG(18:0/18:1(11Z)) + Pyrophosphate; catalyst: Phosphatidate cytidylyltransferase (cdgs-1); EC 2.7.7.41
6. CDP-DG(18:0/18:1(11Z)) + Glycerol 3-phosphate => Cytidine monophosphate + PGP(18:0/18:1(11Z)); catalyst: CDP-diacylglycerol--glycerol-3-phosphate 3-phosphatidyltransferase (pgs-1); EC 2.7.8.5
7. Water + PGP(18:0/18:1(11Z)) => PG(18:0/18:1(11Z)) + Phosphate; catalyst: Uncharacterized protein (F13D11.3)
8. PG(18:0/18:1(11Z)) + CDP-DG(18:3(6Z,9Z,12Z)/20:4(8Z,11Z,14Z,17Z)) => Cytidine monophosphate + CL(18:0/18:1(11Z)/18:3(6Z,9Z,12Z)/20:4(8Z,11Z,14Z,17Z)); catalyst: Probable cardiolipin synthase (CMP-forming) (crls-1)

Linked pathways
Glycolysis via Dihydroxyacetone phosphate

Proteins
Probable glycerol-3-phosphate dehydrogenase 2 (gpdh-2, P34517); Probable cardiolipin synthase (CMP-forming) (crls-1, O01916); Uncharacterized protein (F13D11.3, Q19388); CDP-diacylglycerol--glycerol-3-phosphate 3-phosphatidyltransferase (pgs-1, Q9BL79); Phosphatidate cytidylyltransferase (cdgs-1, P53439); Putative 1-acyl-sn-glycerol-3-phosphate acyltransferase acl-1 (acl-1, Q93841); Probable glycerol-3-phosphate acyltransferase, mitochondrial (acl-6, Q22949)

Metabolites
CDP-DG(18:0/18:1(11Z)); CDP-DG(18:3(6Z,9Z,12Z)/20:4(8Z,11Z,14Z,17Z)); CL(18:0/18:1(11Z)/18:3(6Z,9Z,12Z)/20:4(8Z,11Z,14Z,17Z)); Coenzyme A; Cytidine monophosphate; Cytidine triphosphate; Dihydroxyacetone phosphate; Glycerol 3-phosphate; Hydrogen Ion; LPA(18:0/0:0); NAD; NADH; PA(18:0/18:1(11Z)); PG(18:0/18:1(11Z)); PGP(18:0/18:1(11Z)); Phosphate; Pyrophosphate; Stearoyl-CoA; Water; cis-Vaccenoyl-CoA

References
PMID 22409430, PMID 28978773, PMID 26121959, PMID 7906398, PMID 9851916, PMID 24449268